One subsystem of AGORA2 Pseudomonas putida ND6, a genome-scale metabolic model of Pseudomonas putida ND6, version 2.01: 14 reactions and 8 genes.
Reactions are grouped by the subsystem they have in other AGORA2 strains.

- Glyceraldehyde 3-phosphate + H+ + Pyruvate -> CO2 + 1-deoxy-D-xylulose 5-phosphate in the cytoplasm. 1-deoxy-D-xylulose 5-phosphate synthase (EC 4.1.3.37), encoded by 231023.4.2921.peg.
- 1-deoxy-D-xylulose 5-phosphate + H+ + NADPH <-> 2-C-methyl-D-erythritol 4-phosphate + NADP+ in the cytoplasm. 1-deoxy-D-xylulose reductoisomerase, reversible (EC 1.1.1.267), encoded by YSA_RS07050.
- 2-C-methyl-D-erythritol 4-phosphate + CTP + H+ -> 4-(cytidine 5-diphospho)-2-C-methyl-D-erythritol + Diphosphate in the cytoplasm. 2-C-methyl-D-erythritol 4-phosphate cytidylyltransferase (EC 2.7.7.60), encoded by YSA_RS06970.
- 4-(cytidine 5-diphospho)-2-C-methyl-D-erythritol + ATP -> 2-phospho-4-(cytidine 5-diphospho)-2-C-methyl-D-erythritol + ADP + H+ in the cytoplasm. 4-(cytidine 5-diphospho)-2-C-methyl-D-erythritol kinase (EC 2.7.1.148), encoded by YSA_RS16995.
- 2-phospho-4-(cytidine 5-diphospho)-2-C-methyl-D-erythritol -> 2-C-methyl-D-erythritol 2,4-cyclodiphosphate + CMP in the cytoplasm. 2-C-methyl-D-erythritol 2,4-cyclodiphosphate synthase (EC 4.6.1.12), encoded by YSA_RS06950.
- 2-C-methyl-D-erythritol 2,4-cyclodiphosphate + NADH -> 1-hydroxy-2-methyl-2-(E)-butenyl 4-diphosphate + H2O + NAD+ in the cytoplasm. 2C-methyl-D-erythritol 2,4 cyclodiphosphate dehydratase (EC 1.17.7.1), encoded by YSA_RS17700.
- 1-hydroxy-2-methyl-2-(E)-butenyl 4-diphosphate + H+ + NADH -> Dimethylallyl diphosphate + H2O + NAD+ in the cytoplasm. 1-hydroxy-2-methyl-2-(E)-butenyl 4-diphosphate reductase (dmpp) (EC 1.17.1.2), encoded by YSA_RS16335.
- 1-hydroxy-2-methyl-2-(E)-butenyl 4-diphosphate + H+ + NADPH <-> Dimethylallyl diphosphate + H2O + NADP+ in the cytoplasm. 4-hydroxy-3-methylbut-2-enyl diphosphate reductase (NADP), reversible (EC 1.17.1.2), encoded by YSA_RS16335.
- 1-hydroxy-2-methyl-2-(E)-butenyl 4-diphosphate + H+ + NADH -> H2O + Isopentenyl diphosphate + NAD+ in the cytoplasm. 1-hydroxy-2-methyl-2-(E)-butenyl 4-diphosphate reductase (ipdp) (EC 1.17.1.2), encoded by YSA_RS16335.
- all-trans-Heptaprenyl diphosphate + Isopentenyl diphosphate -> all-trans-Octaprenyl diphosphate + Diphosphate in the cytoplasm. all-trans-Heptaprenyltransferase (EC 2.5.1.90), no gene assigned.
- all-trans-Hexaprenyl diphosphate + Isopentenyl diphosphate -> all-trans-Heptaprenyl diphosphate + Diphosphate in the cytoplasm. trans-hexaprenyltranstransferase (EC 2.5.1.30), no gene assigned.
- Farnesyl diphosphate + 3 Isopentenyl diphosphate -> all-trans-Hexaprenyl diphosphate + 3 Diphosphate in the cytoplasm. Hexaprenyl-pyrophosphate-synthase (EC 2.5.1.83), no gene assigned.
- 1-hydroxy-2-methyl-2-(E)-butenyl 4-diphosphate + H+ + NADPH -> H2O + Isopentenyl diphosphate + NADP+ in the cytoplasm. isopentenyl-diphosphateNAD(P)+ oxidoreductase (EC 1.17.1.2), encoded by YSA_RS16335.
- 4-hydroxybenzoate + all-trans-Nonaprenyl diphosphate; solanesyl diphosphate <-> Nonaprenyl-4-hydroxybenzoate + Diphosphate in the cytoplasm. solanesyl-diphosphate:4-hydroxybenzoate nonaprenyltransferase, encoded by YSA_RS12815.

Genes: YSA_RS16995, YSA_RS16335, YSA_RS07050, 231023.4.2921.peg, YSA_RS17700, YSA_RS06950, YSA_RS06970, YSA_RS12815

Subsystem: Terpenoid backbone biosynthesis